Marino_base (Unsaif/metabolic_modelling_advancements): Cell Envelope Biosynthesis
Organism: an organism or community that the file does not name
119 reactions and 45 genes.
The model file names no subsystems; reactions are grouped by the subsystem or pathway that their identifiers have in BiGG, VMH, KEGG or MetaCyc, so a group may be only a fragment of its pathway.

reaction | equation | compartment | EC | gene rule | PMID
3-oxoacyl-[acyl-carrier-protein] reductase (n-C4:0) | Acetoacetyl-ACP + H+ + Nicotinamide adenine dinucleotide phosphate - reduced <=> (3R)-3-Hydroxyacyl-[acyl-carrier protein] + Nicotinamide adenine dinucleotide phosphate | cytosol | 1.1.1.100 | WP_008174974.1 or WP_014575662.1 or WP_014577665.1 or WP_014578046.1 or WP_014579043.1 | -
3-hydroxyacyl-[acyl-carrier-protein] dehydratase (n-C4:0) | (3R)-3-Hydroxyacyl-[acyl-carrier protein] => But-2-enoyl-[acyl-carrier protein] + H2O | cytosol | 4.2.1.58 | WP_008169354.1 or WP_008170365.1 | -
Enoyl-[acyl-carrier-protein] reductase (NADH) (n-C4:0) | But-2-enoyl-[acyl-carrier protein] + H+ + Nicotinamide adenine dinucleotide - reduced => Butyryl-ACP (n-C4:0ACP) + Nicotinamide adenine dinucleotide | cytosol | 2.3.1.- | WP_008171720.1 | -
3-oxoacyl-[acyl-carrier-protein] synthase (n-C6:0) | Butyryl-ACP (n-C4:0ACP) + H+ + Malonyl-[acyl-carrier protein] => 3-Oxohexanoyl-[acyl-carrier protein] + Acyl carrier protein + CO2 | cytosol | 2.3.1.86 | WP_008169352.1 or WP_014577218.1 or WP_041644978.1 | -
3-oxoacyl-[acyl-carrier-protein] reductase (n-C6:0) | 3-Oxohexanoyl-[acyl-carrier protein] + H+ + Nicotinamide adenine dinucleotide phosphate - reduced <=> (R)-3-Hydroxyhexanoyl-[acyl-carrier protein] + Nicotinamide adenine dinucleotide phosphate | cytosol | 2.3.1.86 | WP_008174974.1 or WP_014575662.1 or WP_014577665.1 or WP_014578046.1 or WP_014579043.1 | -
3-hydroxyacyl-[acyl-carrier-protein] dehydratase (n-C6:0) | (R)-3-Hydroxyhexanoyl-[acyl-carrier protein] => H2O + Trans-Hex-2-enoyl-[acyl-carrier protein] | cytosol | 4.2.1.59 | WP_008169354.1 or WP_008170365.1 | -
Enoyl-[acyl-carrier-protein] reductase (NADH) (n-C6:0) | H+ + Nicotinamide adenine dinucleotide - reduced + Trans-Hex-2-enoyl-[acyl-carrier protein] => Hexanoyl-ACP (n-C6:0ACP) + Nicotinamide adenine dinucleotide | cytosol | 2.3.1.- | WP_008171720.1 | -
3-oxoacyl-[acyl-carrier-protein] synthase (n-C8:0) | H+ + Hexanoyl-ACP (n-C6:0ACP) + Malonyl-[acyl-carrier protein] => 3-Oxooctanoyl-[acyl-carrier protein] + Acyl carrier protein + CO2 | cytosol | 2.3.1.86 | WP_008169352.1 or WP_014577218.1 or WP_041644978.1 | -
3-oxoacyl-[acyl-carrier-protein] reductase (n-C8:0) | 3-Oxooctanoyl-[acyl-carrier protein] + H+ + Nicotinamide adenine dinucleotide phosphate - reduced <=> (R)-3-Hydroxyoctanoyl-[acyl-carrier protein] + Nicotinamide adenine dinucleotide phosphate | cytosol | 2.3.1.86 | WP_008174974.1 or WP_014575662.1 or WP_014577665.1 or WP_014578046.1 or WP_014579043.1 | -
3-hydroxyacyl-[acyl-carrier-protein] dehydratase (n-C8:0) | (R)-3-Hydroxyoctanoyl-[acyl-carrier protein] => H2O + Trans-Oct-2-enoyl-[acyl-carrier protein] | cytosol | 4.2.1.59 | WP_008169354.1 or WP_008170365.1 | -
Enoyl-[acyl-carrier-protein] reductase (NADH) (n-C8:0) | H+ + Nicotinamide adenine dinucleotide - reduced + Trans-Oct-2-enoyl-[acyl-carrier protein] => Nicotinamide adenine dinucleotide + Octanoyl-ACP (n-C8:0ACP) | cytosol | 2.3.1.- | WP_008171720.1 | -
3-oxoacyl-[acyl-carrier-protein] synthase (n-C10:0) | H+ + Malonyl-[acyl-carrier protein] + Octanoyl-ACP (n-C8:0ACP) => 3-Oxodecanoyl-[acyl-carrier protein] + Acyl carrier protein + CO2 | cytosol | 2.3.1.86 | WP_008169352.1 or WP_014577218.1 or WP_041644978.1 | -
3-oxoacyl-[acyl-carrier-protein] reductase (n-C10:0) | 3-Oxodecanoyl-[acyl-carrier protein] + H+ + Nicotinamide adenine dinucleotide phosphate - reduced <=> (R)-3-Hydroxydecanoyl-[acyl-carrier protein] + Nicotinamide adenine dinucleotide phosphate | cytosol | 2.3.1.86 | WP_008174974.1 or WP_014575662.1 or WP_014577665.1 or WP_014578046.1 or WP_014579043.1 | -
3-hydroxyacyl-[acyl-carrier-protein] dehydratase (n-C10:0) | (R)-3-Hydroxydecanoyl-[acyl-carrier protein] => H2O + Trans-Dec-2-enoyl-[acyl-carrier protein] | cytosol | 4.2.1.59 | WP_008169354.1 or WP_008170365.1 | -
Enoyl-[acyl-carrier-protein] reductase (NADH) (n-C10:0) | H+ + Nicotinamide adenine dinucleotide - reduced + Trans-Dec-2-enoyl-[acyl-carrier protein] => Decanoyl-ACP (n-C10:0ACP) + Nicotinamide adenine dinucleotide | cytosol | 2.3.1.- | WP_008171720.1 | -
3-oxoacyl-[acyl-carrier-protein] synthase (n-C12:0) | Decanoyl-ACP (n-C10:0ACP) + H+ + Malonyl-[acyl-carrier protein] => 3-Oxododecanoyl-[acyl-carrier protein] + Acyl carrier protein + CO2 | cytosol | 2.3.1.86 | WP_008169352.1 or WP_014577218.1 or WP_041644978.1 | -
3-oxoacyl-[acyl-carrier-protein] reductase (n-C12:0) | 3-Oxododecanoyl-[acyl-carrier protein] + H+ + Nicotinamide adenine dinucleotide phosphate - reduced <=> (R)-3-Hydroxydodecanoyl-[acyl-carrier protein] + Nicotinamide adenine dinucleotide phosphate | cytosol | 2.3.1.86 | WP_008174974.1 or WP_014575662.1 or WP_014577665.1 or WP_014578046.1 or WP_014579043.1 | -
3-hydroxyacyl-[acyl-carrier-protein] dehydratase (n-C12:0) | (R)-3-Hydroxydodecanoyl-[acyl-carrier protein] => H2O + Trans-Dodec-2-enoyl-[acyl-carrier protein] | cytosol | 4.2.1.59 | WP_008169354.1 or WP_008170365.1 | -
Enoyl-[acyl-carrier-protein] reductase (NADH) (n-C12:0) | H+ + Nicotinamide adenine dinucleotide - reduced + Trans-Dodec-2-enoyl-[acyl-carrier protein] => Dodecanoyl-ACP (n-C12:0ACP) + Nicotinamide adenine dinucleotide | cytosol | 2.3.1.- | WP_008171720.1 | -
3-oxoacyl-[acyl-carrier-protein] synthase (n-C14:0) | Dodecanoyl-ACP (n-C12:0ACP) + H+ + Malonyl-[acyl-carrier protein] => 3-Oxotetradecanoyl-[acyl-carrier protein] + Acyl carrier protein + CO2 | cytosol | 2.3.1.86 | WP_008169352.1 or WP_014577218.1 or WP_041644978.1 | -
3-oxoacyl-[acyl-carrier-protein] reductase (n-C14:0) | 3-Oxotetradecanoyl-[acyl-carrier protein] + H+ + Nicotinamide adenine dinucleotide phosphate - reduced <=> (R)-3-Hydroxytetradecanoyl-[acyl-carrier protein] + Nicotinamide adenine dinucleotide phosphate | cytosol | 2.3.1.86 | WP_008174974.1 or WP_014575662.1 or WP_014577665.1 or WP_014578046.1 or WP_014579043.1 | -
3-hydroxyacyl-[acyl-carrier-protein] dehydratase (n-C14:0) | (R)-3-Hydroxytetradecanoyl-[acyl-carrier protein] => H2O + Trans-Tetradec-2-enoyl-[acyl-carrier protein] | cytosol | 4.2.1.59 | WP_008169354.1 or WP_008170365.1 | -
Enoyl-[acyl-carrier-protein] reductase (NADH) (n-C14:0) | H+ + Nicotinamide adenine dinucleotide - reduced + Trans-Tetradec-2-enoyl-[acyl-carrier protein] => Myristoyl-ACP (n-C14:0ACP) + Nicotinamide adenine dinucleotide | cytosol | 2.3.1.- | WP_008171720.1 | -
3-oxoacyl-[acyl-carrier-protein] synthase (n-C16:0) | H+ + Malonyl-[acyl-carrier protein] + Myristoyl-ACP (n-C14:0ACP) => 3-Oxohexadecanoyl-[acyl-carrier protein] + Acyl carrier protein + CO2 | cytosol | 2.3.1.86 | WP_008169352.1 or WP_014577218.1 or WP_041644978.1 | -
3-oxoacyl-[acyl-carrier-protein] reductase (n-C16:0) | 3-Oxohexadecanoyl-[acyl-carrier protein] + H+ + Nicotinamide adenine dinucleotide phosphate - reduced <=> R-3-hydroxypalmitoyl-[acyl-carrier protein] + Nicotinamide adenine dinucleotide phosphate | cytosol | 2.3.1.86 | WP_008174974.1 or WP_014575662.1 or WP_014577665.1 or WP_014578046.1 or WP_014579043.1 | -
3-hydroxyacyl-[acyl-carrier-protein] dehydratase (n-C16:0) | R-3-hydroxypalmitoyl-[acyl-carrier protein] => H2O + Trans-Hexadec-2-enoyl-[acyl-carrier protein] | cytosol | 4.2.1.59 | WP_008169354.1 or WP_008170365.1 | -
Enoyl-[acyl-carrier-protein] reductase (NADH) (n-C16:0) | H+ + Nicotinamide adenine dinucleotide - reduced + Trans-Hexadec-2-enoyl-[acyl-carrier protein] => Nicotinamide adenine dinucleotide + Palmitoyl-ACP (n-C16:0ACP) | cytosol | 1.3.1.9 | WP_008171720.1 | -
3-oxoacyl-[acyl-carrier-protein] synthase (n-C18:0) | H+ + Malonyl-[acyl-carrier protein] + Palmitoyl-ACP (n-C16:0ACP) => 3-Oxooctadecanoyl-[acyl-carrier protein] + Acyl carrier protein + CO2 | cytosol | 2.3.1.41 | WP_008169352.1 or WP_014577218.1 or WP_041644978.1 | -
3-oxoacyl-[acyl-carrier-protein] reductase (n-C18:0) | 3-Oxooctadecanoyl-[acyl-carrier protein] + H+ + Nicotinamide adenine dinucleotide phosphate - reduced <=> (R)-3-Hydroxyoctadecanoyl-[acyl-carrier protein] + Nicotinamide adenine dinucleotide phosphate | cytosol | 1.1.1.100 | WP_008174974.1 or WP_014575662.1 or WP_014577665.1 or WP_014578046.1 or WP_014579043.1 | -
3-hydroxyacyl-[acyl-carrier-protein] dehydratase (n-C18:0) | (R)-3-Hydroxyoctadecanoyl-[acyl-carrier protein] => H2O + Trans-octadec-2-enoyl-[acyl-carrier protein] | cytosol | 4.2.1.61 | WP_008169354.1 or WP_008170365.1 | -
Enoyl-[acyl-carrier-protein] reductase (NADH) (n-C18:0) | H+ + Nicotinamide adenine dinucleotide - reduced + Trans-octadec-2-enoyl-[acyl-carrier protein] => Nicotinamide adenine dinucleotide + Octadecanoyl-ACP (n-C18:0ACP) | cytosol | 1.3.1.9 | WP_008171720.1 | -
Enoyl-[acyl-carrier-protein] reductase (NADPH) (n-C18:0) | H+ + Nicotinamide adenine dinucleotide phosphate - reduced + Trans-octadec-2-enoyl-[acyl-carrier protein] => Nicotinamide adenine dinucleotide phosphate + Octadecanoyl-ACP (n-C18:0ACP) | cytosol | 1.3.1.10 | WP_008171720.1 | -
Acyl-[acyl-carrier-protein] synthetase (n-C14:0) | Acyl carrier protein + ATP + Tetradecanoate (n-C14:0) => AMP + Myristoyl-ACP (n-C14:0ACP) + Diphosphate | cytosol | 6.2.1.20 | WP_014578828.1 | -
Fatty-acyl-ACP hydrolase | H2O + Myristoyl-ACP (n-C14:0ACP) => Acyl carrier protein + H+ + Tetradecanoate (n-C14:0) | cytosol | 3.1.2.14 | WP_041645215.1 | -
Acyl-[acyl-carrier-protein] synthetase  (n-C14:1) | Acyl carrier protein + ATP + Tetradecenoate (n-C14:1) => AMP + Diphosphate + Cis-tetradec-7-enoyl-[acyl-carrier protein] (n-C14:1) | cytosol | 6.2.1.20 | WP_014578828.1 | -
3-oxoacyl-[acyl-carrier-protein] synthase (n-C16:1) | H+ + Malonyl-[acyl-carrier protein] + Cis-tetradec-7-enoyl-[acyl-carrier protein] (n-C14:1) => 3-oxo-cis-palm-9-eoyl-[acyl-carrier protein] + Acyl carrier protein + CO2 | cytosol | 2.3.1.41 | WP_008169352.1 or WP_014577218.1 or WP_041644978.1 | -
3-oxoacyl-[acyl-carrier-protein] reductase (n-C16:1) | 3-oxo-cis-palm-9-eoyl-[acyl-carrier protein] + H+ + Nicotinamide adenine dinucleotide phosphate - reduced => (R)-3-hydroxy-cis-palm-9-eoyl-[acyl-carrier protein] + Nicotinamide adenine dinucleotide phosphate | cytosol | 1.1.1.100 | WP_008174974.1 or WP_014575662.1 or WP_014577665.1 or WP_014578046.1 or WP_014579043.1 | -
3-hydroxyacyl-[acyl-carrier-protein] dehydratase (n-C16:1) | (R)-3-hydroxy-cis-palm-9-eoyl-[acyl-carrier protein] => H2O + Trans-3-cis-9-palmitoleoyl-[acyl-carrier protein] | cytosol | 4.2.1.61 | WP_008169354.1 or WP_008170365.1 | -
Enoyl-[acyl-carrier-protein] reductase (NADH) (n-C16:1) | H+ + Nicotinamide adenine dinucleotide - reduced + Trans-3-cis-9-palmitoleoyl-[acyl-carrier protein] => Cis-hexadec-9-enoyl-[acyl-carrier protein] (n-C16:1) + Nicotinamide adenine dinucleotide | cytosol | 1.3.1.9 | WP_008171720.1 | -
3-oxoacyl-[acyl-carrier-protein] synthase (n-C18:1) | H+ + Cis-hexadec-9-enoyl-[acyl-carrier protein] (n-C16:1) + Malonyl-[acyl-carrier protein] => 3-oxo-cis-vacc-11-enoyl-[acyl-carrier protein] + Acyl carrier protein + CO2 | cytosol | 2.3.1.179 | WP_014577218.1 or WP_041644978.1 | -
3-oxoacyl-[acyl-carrier-protein] reductase (n-C18:1) | 3-oxo-cis-vacc-11-enoyl-[acyl-carrier protein] + H+ + Nicotinamide adenine dinucleotide phosphate - reduced => (R)-3-hydroxy-cis-vacc-11-enoyl-[acyl-carrier protein] + Nicotinamide adenine dinucleotide phosphate | cytosol | 1.1.1.100 | WP_008174974.1 or WP_014575662.1 or WP_014577665.1 or WP_014578046.1 or WP_014579043.1 | -
3-hydroxyacyl-[acyl-carrier-protein] dehydratase (n-C18:1) | (R)-3-hydroxy-cis-vacc-11-enoyl-[acyl-carrier protein] => H2O + Trans-3-cis-11-vacceoyl-[acyl-carrier protein] | cytosol | 4.2.1.61 | WP_008169354.1 or WP_008170365.1 | -
Enoyl-[acyl-carrier-protein] reductase (NADH) (n-C18:1) | H+ + Nicotinamide adenine dinucleotide - reduced + Trans-3-cis-11-vacceoyl-[acyl-carrier protein] => Nicotinamide adenine dinucleotide + Cis-octadec-11-enoyl-[acyl-carrier protein] (n-C18:1) | cytosol | 1.3.1.9 | WP_008171720.1 | -
Enoyl-[acyl-carrier-protein] reductase (NADPH) (n-C18:1) | H+ + Nicotinamide adenine dinucleotide phosphate - reduced + Trans-3-cis-11-vacceoyl-[acyl-carrier protein] => Nicotinamide adenine dinucleotide phosphate + Cis-octadec-11-enoyl-[acyl-carrier protein] (n-C18:1) | cytosol | 1.3.1.10 | WP_008171720.1 | -
Acyl-[acyl-carrier-protein] synthetase  (n-C16:0) | Acyl carrier protein + ATP + Hexadecanoate (n-C16:0) => AMP + Palmitoyl-ACP (n-C16:0ACP) + Diphosphate | cytosol | 6.2.1.20 | WP_014578828.1 | -
Fatty-acyl-ACP hydrolase | H2O + Palmitoyl-ACP (n-C16:0ACP) => Acyl carrier protein + H+ + Hexadecanoate (n-C16:0) | cytosol | 3.1.2.14 | WP_041645215.1 | -
Acyl-[acyl-carrier-protein] synthetase  (n-C16:1) | Acyl carrier protein + ATP + Hexadecenoate (n-C16:1) => AMP + Cis-hexadec-9-enoyl-[acyl-carrier protein] (n-C16:1) + Diphosphate | cytosol | - | WP_014578828.1 | -
Fatty-acyl-ACP hydrolase | H2O + Cis-hexadec-9-enoyl-[acyl-carrier protein] (n-C16:1) => Acyl carrier protein + H+ + Hexadecenoate (n-C16:1) | cytosol | 3.1.2.14 | WP_041645215.1 | -
Acyl-[acyl-carrier-protein] synthetase  (n-C18:1) | Acyl carrier protein + ATP + Octadecenoate (n-C18:1) => AMP + Cis-octadec-11-enoyl-[acyl-carrier protein] (n-C18:1) + Diphosphate | cytosol | - | WP_014578828.1 | -
Acyl-[acyl-carrier-protein] synthetase  (n-C18:0) | Acyl carrier protein + ATP + Octadecanoate (n-C18:0) => AMP + Octadecanoyl-ACP (n-C18:0ACP) + Diphosphate | cytosol | 6.2.1.20 | WP_014578828.1 | -
Acyl-[acyl-carrier-protein] synthetase  (n-C12:0) | Acyl carrier protein + ATP + Dodecanoate (n-C12:0) => AMP + Dodecanoyl-ACP (n-C12:0ACP) + Diphosphate | cytosol | 6.2.1. | WP_014578828.1 | -
Fatty-acyl-ACP hydrolase | Dodecanoyl-ACP (n-C12:0ACP) + H2O => Acyl carrier protein + Dodecanoate (n-C12:0) + H+ | cytosol | 3.1.2.21 | WP_041645215.1 | -
Acyl-[acyl-carrier-protein] synthetase  (n-C10:0) | Acyl carrier protein + ATP + Decanoate (n-C10:0) => AMP + Decanoyl-ACP (n-C10:0ACP) + Diphosphate | cytosol | 6.2.1.20 | WP_014578828.1 | -
Fatty-acyl-ACP hydrolase | Decanoyl-ACP (n-C10:0ACP) + H2O => Acyl carrier protein + Decanoate (n-C10:0) + H+ | cytosol | 3.1.2.21 | WP_041645215.1 | -
Acyl-[acyl-carrier-protein] synthetase  (n-C8:0) | Acyl carrier protein + ATP + Octanoate (n-C8:0) => AMP + Octanoyl-ACP (n-C8:0ACP) + Diphosphate | cytosol | 6.2.1. | WP_014578828.1 | -
Fatty-acyl-ACP hydrolase | H2O + Octanoyl-ACP (n-C8:0ACP) => Acyl carrier protein + H+ + Octanoate (n-C8:0) | cytosol | 3.1.2.21 | WP_041645215.1 | -
Enoyl-[acyl-carrier-protein] reductase (NADPH) (n-C16:1) | H+ + Nicotinamide adenine dinucleotide phosphate - reduced + Trans-3-cis-9-palmitoleoyl-[acyl-carrier protein] => Cis-hexadec-9-enoyl-[acyl-carrier protein] (n-C16:1) + Nicotinamide adenine dinucleotide phosphate | cytosol | 1.3.1.10 | WP_008171720.1 | -
Fatty-acyl-ACP hydrolase | H2O + Cis-tetradec-7-enoyl-[acyl-carrier protein] (n-C14:1) => Acyl carrier protein + H+ + Tetradecenoate (n-C14:1) | cytosol | 3.1.2.14 | WP_041645215.1 | -
Enoyl-[acyl-carrier-protein] reductase (NADPH) (n-C16:0) | H+ + Nicotinamide adenine dinucleotide phosphate - reduced + Trans-Hexadec-2-enoyl-[acyl-carrier protein] => Nicotinamide adenine dinucleotide phosphate + Palmitoyl-ACP (n-C16:0ACP) | cytosol | 1.3.1.10 | WP_008171720.1 | -
Enoyl-[acyl-carrier-protein] reductase (NADPH) (n-C14:0) | H+ + Nicotinamide adenine dinucleotide phosphate - reduced + Trans-Tetradec-2-enoyl-[acyl-carrier protein] => Myristoyl-ACP (n-C14:0ACP) + Nicotinamide adenine dinucleotide phosphate | cytosol | 2.3.1.86 | WP_008171720.1 | -
Enoyl-[acyl-carrier-protein] reductase (NADPH) (n-C12:0) | H+ + Nicotinamide adenine dinucleotide phosphate - reduced + Trans-Dodec-2-enoyl-[acyl-carrier protein] => Dodecanoyl-ACP (n-C12:0ACP) + Nicotinamide adenine dinucleotide phosphate | cytosol | 2.3.1.86 | WP_008171720.1 | -
Enoyl-[acyl-carrier-protein] reductase (NADPH) (n-C10:0) | H+ + Nicotinamide adenine dinucleotide phosphate - reduced + Trans-Dec-2-enoyl-[acyl-carrier protein] => Decanoyl-ACP (n-C10:0ACP) + Nicotinamide adenine dinucleotide phosphate | cytosol | 2.3.1.86 | WP_008171720.1 | -
Trans-2-decenoyl-ACP isomerase | Trans-Dec-2-enoyl-[acyl-carrier protein] <=> Cis-dec-3-enoyl-[acyl-carrier protein] (n-C10:1) | cytosol | - | WP_008169354.1 | -
3-oxoacyl-[acyl-carrier-protein] synthase (n-C12:1) | Cis-dec-3-enoyl-[acyl-carrier protein] (n-C10:1) + H+ + Malonyl-[acyl-carrier protein] => 3-oxo-cis-dodec-5-enoyl-[acyl-carrier protein] + Acyl carrier protein + CO2 | cytosol | 2.3.1.41 | WP_008169352.1 or WP_014577218.1 or WP_041644978.1 | -
3-oxoacyl-[acyl-carrier-protein] reductase (n-C12:1) | 3-oxo-cis-dodec-5-enoyl-[acyl-carrier protein] + H+ + Nicotinamide adenine dinucleotide phosphate - reduced => (R)-3-hydroxy-cis-dodec-5-enoyl-[acyl-carrier protein] + Nicotinamide adenine dinucleotide phosphate | cytosol | 1.1.1.100 | WP_008174974.1 or WP_014575662.1 or WP_014577665.1 or WP_014578046.1 or WP_014579043.1 | -
3-hydroxyacyl-[acyl-carrier-protein] dehydratase (n-C12:1) | (R)-3-hydroxy-cis-dodec-5-enoyl-[acyl-carrier protein] => H2O + Trans-3-cis-5-dodecenoyl-[acyl-carrier protein] | cytosol | 4.2.1.61 | WP_008169354.1 or WP_008170365.1 | -
Enoyl-[acyl-carrier-protein] reductase (NADH) (n-C12:1) | H+ + Nicotinamide adenine dinucleotide - reduced + Trans-3-cis-5-dodecenoyl-[acyl-carrier protein] => Cis-dodec-5-enoyl-[acyl-carrier protein] (n-C12:1) + Nicotinamide adenine dinucleotide | cytosol | 1.3.1.9 | WP_008171720.1 | -
3-oxoacyl-[acyl-carrier-protein] synthase (n-C14:1) | Cis-dodec-5-enoyl-[acyl-carrier protein] (n-C12:1) + H+ + Malonyl-[acyl-carrier protein] => 3-oxo-cis-myristol-7-eoyl-[acyl-carrier protein] + Acyl carrier protein + CO2 | cytosol | 2.3.1.41 | WP_008169352.1 or WP_014577218.1 or WP_041644978.1 | -
3-oxoacyl-[acyl-carrier-protein] reductase (n-C14:1) | 3-oxo-cis-myristol-7-eoyl-[acyl-carrier protein] + H+ + Nicotinamide adenine dinucleotide phosphate - reduced => (R)-3-hydroxy-cis-myristol-7-eoyl-[acyl-carrier protein] + Nicotinamide adenine dinucleotide phosphate | cytosol | 1.1.1.100 | WP_008174974.1 or WP_014575662.1 or WP_014577665.1 or WP_014578046.1 or WP_014579043.1 | -
3-hydroxyacyl-[acyl-carrier-protein] dehydratase (n-C14:1) | (R)-3-hydroxy-cis-myristol-7-eoyl-[acyl-carrier protein] => H2O + Trans-3-cis-7-myristoleoyl-[acyl-carrier protein] | cytosol | 4.2.1.61 | WP_008169354.1 or WP_008170365.1 | -
Enoyl-[acyl-carrier-protein] reductase (NADH) (n-C14:1) | H+ + Nicotinamide adenine dinucleotide - reduced + Trans-3-cis-7-myristoleoyl-[acyl-carrier protein] => Nicotinamide adenine dinucleotide + Cis-tetradec-7-enoyl-[acyl-carrier protein] (n-C14:1) | cytosol | 1.3.1.9 | WP_008171720.1 | -
Enoyl-[acyl-carrier-protein] reductase (NADPH) (n-C14:1) | H+ + Nicotinamide adenine dinucleotide phosphate - reduced + Trans-3-cis-7-myristoleoyl-[acyl-carrier protein] => Nicotinamide adenine dinucleotide phosphate + Cis-tetradec-7-enoyl-[acyl-carrier protein] (n-C14:1) | cytosol | 1.3.1.10 | WP_008171720.1 | -
Enoyl-[acyl-carrier-protein] reductase (NADPH) (n-C12:1) | H+ + Nicotinamide adenine dinucleotide phosphate - reduced + Trans-3-cis-5-dodecenoyl-[acyl-carrier protein] => Cis-dodec-5-enoyl-[acyl-carrier protein] (n-C12:1) + Nicotinamide adenine dinucleotide phosphate | cytosol | 1.3.1.10 | WP_008171720.1 | -
Enoyl-[acyl-carrier-protein] reductase (NADPH) (n-C8:0) | H+ + Nicotinamide adenine dinucleotide phosphate - reduced + Trans-Oct-2-enoyl-[acyl-carrier protein] => Nicotinamide adenine dinucleotide phosphate + Octanoyl-ACP (n-C8:0ACP) | cytosol | 2.3.1.86 | WP_008171720.1 | -
Enoyl-[acyl-carrier-protein] reductase (NADPH) (n-C6:0) | H+ + Nicotinamide adenine dinucleotide phosphate - reduced + Trans-Hex-2-enoyl-[acyl-carrier protein] => Hexanoyl-ACP (n-C6:0ACP) + Nicotinamide adenine dinucleotide phosphate | cytosol | 2.3.1.86 | WP_008171720.1 | -
Enoyl-[acyl-carrier-protein] reductase (NADPH) (n-C4:0) | But-2-enoyl-[acyl-carrier protein] + H+ + Nicotinamide adenine dinucleotide phosphate - reduced => Butyryl-ACP (n-C4:0ACP) + Nicotinamide adenine dinucleotide phosphate | cytosol | 2.3.1.86 | WP_008171720.1 | -
D-alanine-D-alanine ligase (reversible) | 2 D-Alanine + ATP <=> ADP + D-Alanyl-D-alanine + H+ + Phosphate | cytosol | 6.3.2.4 | WP_041644968.1 | -
UDP-N-acetylmuramoyl-L-alanyl-D-glutamyl-meso-2,6-diaminopimeloyl-D-alanyl-D-alanine synthetase | D-Alanyl-D-alanine + ATP + UDP-N-acetylmuramoyl-L-alanyl-D-gamma-glutamyl-meso-2,6-diaminopimelate => ADP + H+ + Phosphate + UDP-N-acetylmuramoyl-L-alanyl-D-glutamyl-meso-2,6-diaminopimeloyl-D-alanyl-D-alanine | cytosol | 6.3.2.10 | WP_014576101.1 | -
Phospho-N-acetylmuramoyl-pentapeptide-transferase (meso-2,6-diaminopimelate) | Undecaprenyl phosphate + UDP-N-acetylmuramoyl-L-alanyl-D-glutamyl-meso-2,6-diaminopimeloyl-D-alanyl-D-alanine => Undecaprenyl-diphospho-N-acetylmuramoyl-L-alanyl-D-glutamyl-meso-2,6-diaminopimeloyl-D-alanyl-D-alanine + UMP | cytosol | 2.7.8.13 | WP_008176520.1 | -
UDP-N-acetylglucosamine-N-acetylmuramyl-(pentapeptide)pyrophosphoryl-undecaprenol N-acetylglucosamine transferase | UDP-N-acetyl-D-glucosamine + Undecaprenyl-diphospho-N-acetylmuramoyl-L-alanyl-D-glutamyl-meso-2,6-diaminopimeloyl-D-alanyl-D-alanine => H+ + Undecaprenyl-diphospho-N-acetylmuramoyl-(N-acetylglucosamine)-L-ala-D-glu-meso-2,6-diaminopimeloyl-D-ala-D-ala + UDP | cytosol | 2.4.1.227 | WP_014576104.1 | -
Ethanolamine ammonia-lyase | Ethanolamine => Acetaldehyde + Ammonium | cytosol | 4.3.1.7 | WP_014579192.1 and WP_014579193.1 | -
Fatty-acid-CoA ligase (decanoate transport via vectoral Co-A coupling) | ATP [cytosol] + Coenzyme A [cytosol] + Decanoate (n-C10:0) [periplasm] + H+ [periplasm] => AMP [cytosol] + Decanoyl-CoA (n-C10:0CoA) [cytosol] + H+ [cytosol] + Diphosphate [cytosol] | several | - | WP_014576407.1 or WP_014577878.1 or WP_041645242.1 or WP_041645933.1 or WP_041646483.1 or WP_081449819.1 | -
Fatty-acid-CoA thioesterase (decanoate) | Decanoyl-CoA (n-C10:0CoA) + H2O => Coenzyme A + Decanoate (n-C10:0) + H+ | cytosol | 3.1.2.2 | WP_014578532.1 | -
Fatty-acid-CoA ligase (dodecanoate transport via vectoral Co-A coupling) | ATP [cytosol] + Coenzyme A [cytosol] + Dodecanoate (n-C12:0) [periplasm] + H+ [periplasm] => AMP [cytosol] + Dodecanoyl-CoA (n-C12:0CoA) [cytosol] + H+ [cytosol] + Diphosphate [cytosol] | several | - | WP_014576407.1 or WP_014577878.1 or WP_041645242.1 or WP_041645933.1 or WP_041646483.1 or WP_081449819.1 | -
Fatty-acid-CoA thioesterase (dodecanoate) | Dodecanoyl-CoA (n-C12:0CoA) + H2O => Coenzyme A + Dodecanoate (n-C12:0) + H+ | cytosol | 3.1.2.2 | WP_014578532.1 | -
Fatty-acid-CoA ligase (tetradecanoate transport via vectoral Co-A coupling) | ATP [cytosol] + Coenzyme A [cytosol] + H+ [periplasm] + Tetradecanoate (n-C14:0) [periplasm] => AMP [cytosol] + H+ [cytosol] + Diphosphate [cytosol] + Tetradecanoyl-CoA (n-C14:0CoA) [cytosol] | several | - | WP_014576407.1 or WP_014577878.1 or WP_041645242.1 or WP_041645933.1 or WP_041646483.1 or WP_081449819.1 | -
Fatty-acid-CoA thioesterase (tetradecanoate) | H2O + Tetradecanoyl-CoA (n-C14:0CoA) => Coenzyme A + H+ + Tetradecanoate (n-C14:0) | cytosol | 3.1.2.2 | WP_014576853.1 or WP_014578532.1 | -
Fatty-acid-CoA ligase (tetradecenoate transport via vectoral Co-A coupling) | ATP [cytosol] + Coenzyme A [cytosol] + H+ [periplasm] + Tetradecenoate (n-C14:1) [periplasm] => AMP [cytosol] + H+ [cytosol] + Diphosphate [cytosol] + Tetradecenoyl-CoA (n-C14:1CoA) [cytosol] | several | - | WP_014577878.1 or WP_041645933.1 or WP_041646483.1 or WP_081449819.1 | -
Fatty-acid-CoA thioesterase (tetradecenoate) | H2O + Tetradecenoyl-CoA (n-C14:1CoA) => Coenzyme A + H+ + Tetradecenoate (n-C14:1) | cytosol | - | WP_014578532.1 | -
Fatty-acid-CoA ligase (hexadecanoate transport via vectoral Co-A coupling) | ATP [cytosol] + Coenzyme A [cytosol] + H+ [periplasm] + Hexadecanoate (n-C16:0) [periplasm] => AMP [cytosol] + H+ [cytosol] + Palmitoyl-CoA (n-C16:0CoA) [cytosol] + Diphosphate [cytosol] | several | - | WP_014576407.1 or WP_014577878.1 or WP_041645242.1 or WP_041645933.1 or WP_041646483.1 or WP_081449819.1 | -
Fatty-acid-CoA thioesterase (hexadecanoate) | H2O + Palmitoyl-CoA (n-C16:0CoA) => Coenzyme A + H+ + Hexadecanoate (n-C16:0) | cytosol | 3.1.2.22 | WP_014576853.1 or WP_014578532.1 | -
Fatty-acid-CoA ligase (hexadecenoate transport via vectoral Co-A coupling) | ATP [cytosol] + Coenzyme A [cytosol] + H+ [periplasm] + Hexadecenoate (n-C16:1) [periplasm] => AMP [cytosol] + H+ [cytosol] + Hexadecenoyl-CoA (n-C16:1CoA) [cytosol] + Diphosphate [cytosol] | several | - | WP_014577878.1 or WP_041645933.1 or WP_041646483.1 or WP_081449819.1 | -
Fatty-acid-CoA thioesterase (hexadecenoate) | H2O + Hexadecenoyl-CoA (n-C16:1CoA) => Coenzyme A + H+ + Hexadecenoate (n-C16:1) | cytosol | - | WP_014576853.1 or WP_014578532.1 | -
Fatty-acid-CoA ligase (octadecanoate transport via vectoral Co-A coupling) | ATP [cytosol] + Coenzyme A [cytosol] + H+ [periplasm] + Octadecanoate (n-C18:0) [periplasm] => AMP [cytosol] + H+ [cytosol] + Diphosphate [cytosol] + Stearoyl-CoA (n-C18:0CoA) [cytosol] | several | - | WP_014577878.1 or WP_041645933.1 or WP_041646483.1 or WP_081449819.1 | -
Fatty-acid-CoA thioesterase (octadecanoate) | H2O + Stearoyl-CoA (n-C18:0CoA) => Coenzyme A + H+ + Octadecanoate (n-C18:0) | cytosol | 3.1.2.2 | WP_014578532.1 | -
Fatty-acid-CoA ligase (octadecenoate transport via vectoral Co-A coupling) | ATP [cytosol] + Coenzyme A [cytosol] + H+ [periplasm] + Octadecenoate (n-C18:1) [periplasm] => AMP [cytosol] + H+ [cytosol] + Octadecenoyl-CoA (n-C18:1CoA) [cytosol] + Diphosphate [cytosol] | several | - | WP_014577878.1 or WP_041645933.1 or WP_041646483.1 or WP_081449819.1 | -
Fatty-acid-CoA thioesterase (octadecenoate) | H2O + Octadecenoyl-CoA (n-C18:1CoA) => Coenzyme A + H+ + Octadecenoate (n-C18:1) | cytosol | - | WP_014578532.1 | -
Fatty-acid-CoA ligase (hexanoate transport via vectoral Co-A coupling) | ATP [cytosol] + Coenzyme A [cytosol] + H+ [periplasm] + Hexanoate (n-C6:0) [periplasm] => AMP [cytosol] + H+ [cytosol] + Hexanoyl-CoA (n-C6:0CoA) [cytosol] + Diphosphate [cytosol] | several | - | WP_014576407.1 or WP_014577878.1 or WP_041645242.1 or WP_041645933.1 or WP_041646483.1 or WP_081449819.1 | -
Fatty-acid-CoA thioesterase (hexanoate) | H2O + Hexanoyl-CoA (n-C6:0CoA) => Coenzyme A + H+ + Hexanoate (n-C6:0) | cytosol | - | WP_014578532.1 | -
Fatty-acid-CoA ligase (octanoate transport via vectoral Co-A coupling) | ATP [cytosol] + Coenzyme A [cytosol] + H+ [periplasm] + Octanoate (n-C8:0) [periplasm] => AMP [cytosol] + H+ [cytosol] + Octanoyl-CoA (n-C8:0CoA) [cytosol] + Diphosphate [cytosol] | several | - | WP_014576407.1 or WP_014577878.1 or WP_041645242.1 or WP_041645933.1 or WP_041646483.1 or WP_081449819.1 | -
Fatty-acid-CoA thioesterase (octanoate) | H2O + Octanoyl-CoA (n-C8:0CoA) => Coenzyme A + H+ + Octanoate (n-C8:0) | cytosol | - | WP_014578532.1 | -
Glucosamine-1-phosphate N-acetyltransferase | Acetyl-CoA + D-Glucosamine 1-phosphate => N-Acetyl-D-glucosamine 1-phosphate + Coenzyme A + H+ | cytosol | 2.3.1.157 | WP_041645846.1 | -
UDP-N-acetylglucosamine diphosphorylase | N-Acetyl-D-glucosamine 1-phosphate + H+ + UTP => Diphosphate + UDP-N-acetyl-D-glucosamine | cytosol | 2.7.7.23 | WP_041645846.1 | -
UDP-N-acetylglucosamine 1-carboxyvinyltransferase | Phosphoenolpyruvate + UDP-N-acetyl-D-glucosamine => Phosphate + UDP-N-acetyl-3-O-(1-carboxyvinyl)-D-glucosamine | cytosol | 2.5.1.7 | WP_014577731.1 | -
UDP-N-acetylenolpyruvoylglucosamine reductase | H+ + Nicotinamide adenine dinucleotide phosphate - reduced + UDP-N-acetyl-3-O-(1-carboxyvinyl)-D-glucosamine => Nicotinamide adenine dinucleotide phosphate + UDP-N-acetylmuramate | cytosol | 1.3.1.98 | WP_014577406.1 | -
UDP-N-acetylmuramoyl-L-alanine synthetase | L-Alanine + ATP + UDP-N-acetylmuramate => ADP + H+ + Phosphate + UDP-N-acetylmuramoyl-L-alanine | cytosol | 6.3.2.8 | WP_008176511.1 | -
UDP-N-acetylmuramoyl-L-alanyl-D-glutamate synthetase | ATP + D-Glutamate + UDP-N-acetylmuramoyl-L-alanine => ADP + H+ + Phosphate + UDP-N-acetylmuramoyl-L-alanyl-D-glutamate | cytosol | 6.3.2.9 | WP_014576102.1 | -
UDP-N-acetylmuramoyl-L-alanyl-D-glutamyl-meso-2,6-diaminopimelate synthetase | Meso-2,6-Diaminoheptanedioate + ATP + UDP-N-acetylmuramoyl-L-alanyl-D-glutamate => ADP + H+ + Phosphate + UDP-N-acetylmuramoyl-L-alanyl-D-gamma-glutamyl-meso-2,6-diaminopimelate | cytosol | 6.3.2.13 | WP_041644967.1 | -
UTP-glucose-1-phosphate uridylyltransferase (irreversible) | D-Glucose 1-phosphate + H+ + UTP => Diphosphate + UDPglucose | cytosol | 2.7.7.9 | WP_014577289.1 or WP_014578482.1 | -
UDPglucose 6-dehydrogenase | H2O + 2 Nicotinamide adenine dinucleotide + UDPglucose => 3 H+ + 2 Nicotinamide adenine dinucleotide - reduced + UDP-D-glucuronate | cytosol | 1.1.1.22 | WP_014577397.1 or WP_041646280.1 | -
Glutamine-fructose-6-phosphate transaminase | D-Fructose 6-phosphate + L-Glutamine => D-Glucosamine 6-phosphate + L-Glutamate | cytosol | 2.6.1.16 | WP_014578824.1 | -
Phosphoglucosamine mutase | D-Glucosamine 1-phosphate <=> D-Glucosamine 6-phosphate | cytosol | 5.4.2.10 | WP_008171529.1 | -
Glutamate racemase | D-Glutamate <=> L-Glutamate | cytosol | 5.1.1.3 | WP_041645011.1 | -
Myo-inositol 1-phosphatase | H2O + 1D-myo-Inositol 1-phosphate => Myo-Inositol + Phosphate | cytosol | 3.1.3.25 | WP_014578473.1 | -
DTDP-4-dehydrorhamnose reductase | DTDP-4-dehydro-6-deoxy-L-mannose + H+ + Nicotinamide adenine dinucleotide phosphate - reduced => DTDP-L-rhamnose + Nicotinamide adenine dinucleotide phosphate | cytosol | 1.1.1.133 | WP_008176370.1 or WP_041646772.1 | -
Undecaprenyl-diphosphatase | H2O + Undecaprenyl diphosphate => H+ + Phosphate + Undecaprenyl phosphate | cytosol | - | WP_014578581.1 | -
Undecaprenyl-diphosphatase (periplasm) | H2O + Undecaprenyl diphosphate => H+ + Phosphate + Undecaprenyl phosphate | extracellular space | - | WP_014578581.1 | -
GDP-mannose phyrophosphatase | GDP-D-mannose + H2O => GMP + 2 H+ + D-Mannose 1-phosphate | cytosol | 3.6.1.21 | - | -
Mannose-1-phosphate guanylyltransferase (GDP) | GDP + H+ + D-Mannose 1-phosphate => GDP-D-mannose + Phosphate | cytosol | 2.7.7.22 | WP_014576003.1 or WP_014578482.1 | -